Francisella tularensis subsp. novicida U112 (ModelSEED/ProjectNotebooks): Galactose metabolism
Organism: Francisella tularensis subsp. novicida U112
4 reactions and 5 genes.
The model file names no subsystems; reactions are grouped by the subsystem or pathway that their identifiers have in BiGG, VMH, KEGG or MetaCyc, so a group may be only a fragment of its pathway.

reaction | equation | compartment | EC | gene rule | PMID
ATP:D-galactose 1-phosphotransferase | ATP + Galactose ⇌ D-Galactose 1-phosphate + ADP | cytosol | 2.7.1.6 | peg_677 | -
UTP:alpha-D-hexose-1-phosphate uridylyltransferase | D-Galactose 1-phosphate + UTP ⇌ UDP-galactose + PPi | cytosol | 2.7.7.10 | peg_678 | -
UDPglucose 4-epimerase | UDP-glucose ⇌ UDP-galactose | cytosol | 5.1.3.2 | peg_1201 or peg_1398 | -
Raffinose fructohydrolase | H2O + Melitose ⇌ D-Fructose + Melibiose | cytosol | 3.2.1.26 | peg_57 | -

Genes: peg_678, peg_677, peg_1201, peg_1398, peg_57